Peptide metabolism in Staphylococcus aureus O46
Subsystem of AGORA2 Staphylococcus aureus O46, a genome-scale metabolic model of Staphylococcus aureus O46, version 2.01. It holds 18 reactions and 3 genes.

- L-alanyl-L-aspartate + H2O <-> L-alanine + L-aspartate in the cytosol. Hydrolysis of L-alanyl-L-aspartate (EC 3.4.11.23), encoded by SAO46_RS10230 or SAO46_RS04650 or SAO46_RS07870.
- L-alanyl-L-glutamine + H2O <-> L-alanine + L-glutamine in the cytosol. Hydrolysis of L-alanyl-L-glutamine (EC 3.4.11.23), encoded by SAO46_RS10230 or SAO46_RS04650 or SAO46_RS07870.
- L-alanyl-L-glutamate + H2O <-> L-alanine + L-glutamate in the cytosol. Hydrolysis of L-alanyl-L-glutamate (EC 3.4.11.23), encoded by SAO46_RS10230 or SAO46_RS04650 or SAO46_RS07870.
- L-alanylglycine + H2O <-> L-alanine + Glycine in the cytosol. Hydrolysis of L-alanylglycine (EC 3.4.11.23), encoded by SAO46_RS10230 or SAO46_RS04650 or SAO46_RS07870.
- L-alanyl-L-histidine + H2O <-> L-alanine + L-histidine in the cytosol. Hydrolysis of L-alanyl-L-histidine (EC 3.4.11.23), encoded by SAO46_RS10230 or SAO46_RS04650 or SAO46_RS07870.
- L-alanyl-L-leucine + H2O <-> L-alanine + L-leucine in the cytosol. Hydrolysis of L-alanyl-L-leucine (EC 3.4.11.23), encoded by SAO46_RS10230 or SAO46_RS04650 or SAO46_RS07870.
- L-alanyl-L-threonine + H2O <-> L-alanine + L-threonine in the cytosol. Hydrolysis of L-alanyl-L-threonine (EC 3.4.11.23), encoded by SAO46_RS10230 or SAO46_RS04650 or SAO46_RS07870.
- H2O + L-methionyl-L-alanine <-> L-alanine + L-methionine in the cytosol. Hydrolysis of L-methionyl-L-alanine (EC 3.4.11.23), encoded by SAO46_RS10230 or SAO46_RS04650 or SAO46_RS07870.
- Glycyl-L-methionine + H2O <-> Glycine + L-methionine in the cytosol. Hydrolysis of Glycyl-L-methionine (EC 3.4.11.23), encoded by SAO46_RS10230 or SAO46_RS04650 or SAO46_RS07870.
- Glycyl-L-asparagine + H2O <-> L-asparagine + Glycine in the cytosol. Hydrolysis of Glycyl-L-asparagine (EC 3.4.11.23), encoded by SAO46_RS10230 or SAO46_RS04650 or SAO46_RS07870.
- Glycyl-L-aspartate + H2O <-> L-aspartate + Glycine in the cytosol. Hydrolysis of Glycyl-L-aspartate (EC 3.4.11.23), encoded by SAO46_RS10230 or SAO46_RS04650 or SAO46_RS07870.
- Glycyl-L-glutamine + H2O <-> L-glutamine + Glycine in the cytosol. Hydrolysis of Glycyl-L-glutamine (EC 3.4.11.23), encoded by SAO46_RS10230 or SAO46_RS04650 or SAO46_RS07870.
- Glycyl-L-glutamate + H2O <-> L-glutamate + Glycine in the cytosol. Hydrolysis of Glycyl-L-glutamate (EC 3.4.11.23), encoded by SAO46_RS10230 or SAO46_RS04650 or SAO46_RS07870.
- Glycylleucine + H2O <-> Glycine + L-leucine in the cytosol. Hydrolysis of Glycylleucine (EC 3.4.11.2), encoded by SAO46_RS10230 or SAO46_RS04650 or SAO46_RS07870.
- Glycylphenylalanine + H2O <-> Glycine + L-phenylalanine in the cytosol. Hydrolysis of Glycylphenylalanine (EC 3.4.11.2), encoded by SAO46_RS10230 or SAO46_RS04650 or SAO46_RS07870.
- Glycylproline + H2O <-> Glycine + L-proline in the cytosol. Hydrolysis of Prolylglycine (EC 3.4.13.18), encoded by SAO46_RS10230 or SAO46_RS04650 or SAO46_RS07870.
- Glycyl-L-tyrosine + H2O <-> Glycine + L-tyrosine in the cytosol. Hydrolysis of Glycyl-L-tyrosine (EC 3.4.11.23), encoded by SAO46_RS10230 or SAO46_RS04650 or SAO46_RS07870.
- Gly-Cys + H2O -> L-cysteine + Glycine in the cytosol. Gly-Cys aminopeptidase, encoded by SAO46_RS10230 or SAO46_RS04650 or SAO46_RS07870.